Xylan Metabolism in an organism or community that the file does not name
Subsystem of SRR9206100.asm1 (Gibbons-Lab/2021_microbiome_course_data), a genome-scale metabolic model of an organism or community that the file does not name. It holds 4 reactions and 2 genes.
The model file names no subsystems; reactions are grouped by the subsystem or pathway that their identifiers have in BiGG, VMH, KEGG or MetaCyc, so a group may be only a fragment of its pathway.

reaction | equation | compartment | EC | gene rule | PMID
GLCURS1: Alpha-glucuronidase, de-branching xylan | H2O + Xylan (4 backbone units, 1 glcur side chain) <-> D-Glucuronate + Xylotetraose | cytosol | - | - | -
XYLOS1: Exo-xylosidase | 3 H2O + Xylotetraose <-> 4 D-Xylose | cytosol | - | k141_116_5 or k141_57_46 | -
XYLOS2: Exo-xylosidase | 2 H2O + Xylotriose <-> 3 D-Xylose | cytosol | - | k141_116_5 or k141_57_46 | -
XYLOS3: Exo-xylosidase | H2O + Xylobiose <-> 2 D-Xylose | cytosol | - | k141_116_5 or k141_57_46 | -